1496.5984.PATRIC.KEGGprot.bhi (csbl/cdifficile_diet_interactions): Glutathione metabolism
Organism: an organism or community that the file does not name
8 reactions and 8 genes.
The model file names no subsystems; reactions are grouped by the subsystem or pathway that their identifiers have in BiGG, VMH, KEGG or MetaCyc, so a group may be only a fragment of its pathway.
The model names genes by KEGG entries, such as cdf:CD630_08900. These are probably homologs, not this organism's own genes.

1. S-adenosylmethioninamine:cadaverine 3-aminopropyltransferase (rxn12049_c), EC 2.5.1.16
   Cadaverine + S-Adenosylmethioninamine <=> Aminopropylcadaverine + H+ + 5-Methylthioadenosine  (cytosol)
   Genes: cdf:CD630_08900

2. (5-Glutamyl)-peptide:amino-acid 5-glutamyltransferase (rxn11997_c), EC 2.3.2.2
   R-S-Glutathione + H2O <=> R-S-Cysteinylglycine + L-Glutamate  (cytosol)
   Genes: cdf:CD630_15340

3. Glutathione Gamma-Glutamylaminopeptidase (rxn33431_c), EC 2.3.2.2, 3.4.19.13
   H2O + GSH <=> L-Glutamate + Cys-Gly  (cytosol)
   Genes: cdf:CD630_15340

4. L-cysteinylglycine dipeptidase (rxn32991_c), EC 3.4.11.1, 3.4.11.2, 3.4.11.23
   Cys-Gly + H2O <=> Glycine + L-Cysteine  (cytosol)
   Genes: cdf:CD630_13000 or cdf:CD630_07080 or ise:JBKA6_1364 or fla:SY85_08705

5. Cytosol Aminopeptidase (rxn31689_c), EC 3.4.11.1, 3.4.11.2, 3.4.11.23
   R-S-Cysteinylglycine + H2O <=> R-S-Alanine + Glycine  (cytosol)
   Genes: cdf:CD630_13000 or cdf:CD630_07080 or ise:JBKA6_1364 or fla:SY85_08705

6. Glutathione:L-Amino-Acid 5-Glutamyltransferase (rxn05952_c), EC 2.3.2.2
   L-Amino acid + GSH <=> (5-L-Glutamyl)-L-amino acid + Cys-Gly  (cytosol)
   Genes: cdf:CD630_15340

7. Glutathione Reductase (Nadph) (rxn32133_c), EC 1.6.4.2, 1.8.1.7
   Oxidized glutathione + NADPH + H+ <=> NADP + 2 GSH  (cytosol)
   Genes: llm:llmg_2331

8. GLUTATHIONE PEROXIDASE 6 (rxn33349_c), EC 1.11.1.9
   H2O2 + 2 GSH => 2 H2O + Oxidized glutathione  (cytosol)
   Genes: hyh:D3Y59_01250

Genes: llm:llmg_2331, cdf:CD630_08900, cdf:CD630_13000, cdf:CD630_07080, ise:JBKA6_1364, fla:SY85_08705, hyh:D3Y59_01250, cdf:CD630_15340